Pathway: beta-Lactam resistance - Hydrogenobaculum sp. SN
KEGG pathway hys01501
Organism: Hydrogenobaculum sp. SN (Prokaryotes > Bacteria > Aquificota > Hydrogenobaculum)
The steps and any description are KEGG's general ones. This genome's genes are matched to them by orthology.
Class: Human Diseases > Drug resistance: antimicrobial

The beta-lactam antibiotics are the most widely used group of antibiotics, which exert their effect by interfering with the structural crosslinking of peptidoglycans in bacterial cell walls. Over the past decades, a rapid increase in the number of beta-lactam-resistant clinical isolates is observed. Bacterial resistance to beta-lactam antibiotics can be achieved by any of the following strategies: producing inactivating enzymes called beta-lactamases, altering the beta-lactam targets of penicillin-binding proteins (PBPs), reducing transport of beta-lactams into the periplasmic space via changes in porins, and using the mechanisms for exclusion of beta-lactams by way of efflux pumps. Resistance may result from intrinsic properties of organisms, through gene mutations, and through plasmid- and transposon-specified genes.

[Interactions and regulation (reference wiring, genes placed by orthology)]
- beta-Lactam antibiotics inhibits HydSN_0446 [mrcA], HydSN_0372 [mrdA], HydSN_0873 [ftsI] and the complex of HydSN_0570 [acrB]/HydSN_0796 [acrB]/HydSN_1408 [acrB] + HydSN_0571 [acrA]/HydSN_1409 [acrA] + HydSN_0572 [tolC] group (HydSN_0572 [tolC], HydSN_0869 [tolC], HydSN_1410 [tolC], HydSN_0007 [oprM]).

[Genes]
- HydSN_0571: RND family efflux transporter, MFP subunit [K03585]
- HydSN_1409: RND family efflux transporter, MFP subunit [K03585]
- HydSN_0570: cation/multidrug efflux pump [K18138]
- HydSN_0796: cation/multidrug efflux pump [K18138]
- HydSN_1408: cation/multidrug efflux pump [K18138]
- HydSN_0007: efflux transporter, outer membrane factor lipoprotein, NodT family [K18139]
- HydSN_0572: outer membrane protein [K12340]
- HydSN_0869: outer membrane protein [K12340]
- HydSN_1410: outer membrane protein [K12340]
- HydSN_0446: penicillin-binding protein, 1A family [K05366; EC 2.4.99.28, 3.4.16.4]
- HydSN_0372: penicillin-binding protein 2 [K05515; EC 3.4.16.4]
- HydSN_0873: cell division protein FtsI/penicillin-binding protein 2 [K03587; EC 3.4.16.4]
